Oxidative phosphorylation - Streptococcus intermedius C270
KEGG pathway siu00190
Organism: Streptococcus intermedius C270 (Prokaryotes > Bacteria > Bacilli > Streptococcus)
The steps and any description are KEGG's general ones. This genome's genes are matched to them by orthology.
Class: Metabolism > Energy metabolism

Genes
atpA (SII_0472): ATP synthase subunit alpha [K02111; EC 7.1.2.2, 7.2.2.1]
atpD (SII_0474): ATP synthase subunit beta [K02112; EC 7.1.2.2, 7.2.2.1]
atpG (SII_0473): ATP synthase subunit gamma [K02115]
atpH (SII_0471): ATP synthase subunit delta [K02113]
atpC (SII_0475): ATP synthase subunit epsilon [K02114]
atpB (SII_0469): ATP synthase subunit [K02108]
atpF (SII_0470): proton-translocating ATPase b subunit [K02109]
atpE (SII_0468): ATP synthase subunit [K02110]

Modules complete in this genome
F-type ATPase, prokaryotes and chloroplasts (M00157)
V/A-type ATPase, prokaryotes (M00159)
